AGORA2 Streptococcus sanguinis SK330: Sphingolipid metabolism
Organism: Streptococcus sanguinis SK330
9 reactions and 10 genes.

reaction | equation | compartment | EC | gene rule | PMID
N-Acetyl-D-galactosaminyl-(N-acetylneuraminyl)-D-galactosyl-D-glucosylceramide Hydrolase | N-Acetyl-D-galactosaminyl-1,4-beta-N-acetylneuraminyl-2,3-alpha-D- galactosyl-1,4-beta-D-glucosylceramide + H2O ⇌ N-acetylneuraminate + GA2 | cytosol | - | HMPREF9386_RS08345 or HMPREF9386_RS04765 | -
(N-Acetylneuraminyl)-D-galactosyl-D-glucosylceramide hydrolase | beta-D-Galactosyl-1,4-beta-D-glucosylceramide + N-acetylneuraminate ⇌ alpha-N-acetylneuraminosyl-(2->3)-beta-D-galactosyl-(1->4)-beta-D-glucosylceramide(1-) + H2O | cytosol | - | HMPREF9386_RS04765 or HMPREF9386_RS08345 | -
beta-D-Galactosyl-1,4-beta-D-glucosylceramide galactohydrolase | beta-D-Galactosyl-1,4-beta-D-glucosylceramide + H2O ⇌ D-Galactose + D-glucosyl-N-acylsphingosine | cytosol | - | HMPREF9386_RS00730 or HMPREF9386_RS04305 or WP_032909962.1 or WP_002916112.1 | -
beta-D-Galactosyl-1,4-beta-D-glucosylceramide galactohydrolase | beta-D-Galactosyl-1,4-beta-D-glucosylceramide + H2O ⇌ beta D-Galactose + D-glucosyl-N-acylsphingosine | cytosol | - | WP_002916112.1 or WP_032909962.1 or HMPREF9386_RS04305 or HMPREF9386_RS00730 | -
Sphingomyelin Phosphodiesterase | H2O + sphingomyelin betaine → choline phosphate(1-) + N-acylsphingosine + H+ | cytosol | 3.1.4.12 | WP_002916177.1 or HMPREF9386_RS04090 | -
Ceramide Glucosyltransferase | N-acylsphingosine + UDPglucose → D-glucosyl-N-acylsphingosine + H+ + UDP | cytosol | 2.4.1.80 | WP_002915001.1 | -
Sialidase, Cytosol (Neu2) | N-acetylneuraminosyl-D-galactosyl-N-acetyl-D-galactosaminyl-(N-acetylneuraminosyl)-D-galactosyl-D-glucosylceramide dianion + H2O → N-acetylneuraminate + ganglioside GM1 | cytosol | - | HMPREF9386_RS08345 or HMPREF9386_RS04765 | -
Sphingolipid Long Chain Base Kinase (Sphinganine) | ATP + sphinganine(1+) → ADP + H+ + (2S,3R)-2-azaniumyl-3-hydroxyoctadecyl phosphate | cytosol | 2.7.1.91 | HMPREF9386_RS11460 | -
Sphingosine Kinase 2 | ATP + sphingosine(1+) → ADP + H+ + sphingosine 1-phosphate(1-) | cytosol | 2.7.1.91 | HMPREF9386_RS11460 | -